A KEGG organism pathway
Organism: Pyrenophora teres (Eukaryotes > Fungi > Ascomycetes > Dothideomycetes) (part 10 of 10)
The steps and any description are KEGG's general ones. This genome's genes are matched to them by orthology.

## Further reactions
Pseudouridine <=> Pseudouridine 5'-phosphate. ATP + Pseudouridine <=> ADP + Pseudouridine 5'-phosphate (R03315, EC 2.7.1.83). Catalysed by pseudouridylate synthase / pseudouridine kinase: PTT_08230.
N6,N6,N6-Trimethyl-L-lysine <=> (3S)-3-Hydroxy-N6,N6,N6-trimethyl-L-lysine. N6,N6,N6-Trimethyl-L-lysine + 2-Oxoglutarate + Oxygen <=> (3S)-3-Hydroxy-N6,N6,N6-trimethyl-L-lysine + Succinate + CO2 (R03451, EC 1.14.11.8). Catalysed by trimethyllysine dioxygenase: PTT_08702.
2-Carboxy-2,5-dihydro-5-oxofuran-2-acetate <=> 2-Oxo-2,3-dihydrofuran-5-acetate. 2-Carboxy-2,5-dihydro-5-oxofuran-2-acetate <=> 2-Oxo-2,3-dihydrofuran-5-acetate + CO2 (R03470, EC 4.1.1.44). Catalysed by 4-carboxymuconolactone decarboxylase: PTT_18755.
2-Hydroxyglutarate <=> 2-Oxoglutarate. 2-Hydroxyglutarate + FAD <=> 2-Oxoglutarate + FADH2 (R03534, EC 1.1.99.2). Catalysed by 2-hydroxyglutarate dehydrogenase: PTT_02289.
3'-AMP <=> Adenosine. 3'-AMP + H2O <=> Adenosine + Orthophosphate (R01562, EC 3.1.3.6). Catalysed by 5'/3'-nucleotidase: PTT_06828.
3'-UMP <=> Uridine. 3'-UMP + H2O <=> Uridine + Orthophosphate (R01877, EC 3.1.3.6). Catalysed by 5'/3'-nucleotidase: PTT_06828.
Cyanate <=> Carbamate. Cyanate + H+ + HCO3- <=> CO2 + Carbamate (R03546, EC 4.2.1.104). Catalysed by cyanate lyase: PTT_11760.
Carbamate <=> Carbamoyl phosphate. ATP + Carbamate <=> ADP + Carbamoyl phosphate (R01395, EC 6.3.5.5). Catalysed by carbamoyl-phosphate synthase large subunit: PTT_10529; carbamoyl-phosphate synthase / aspartate carbamoyltransferase: PTT_17704.
D-Allose 6-phosphate <=> D-Allulose 6-phosphate (R09030, EC 5.3.1.6). Catalysed by ribose 5-phosphate isomerase B: PTT_19559.
Linoleate <=> Phosphatidylcholine. Phosphatidylcholine + H2O <=> 1-Acyl-sn-glycero-3-phosphocholine + Linoleate (R07064, EC 3.1.1.4). Catalysed by TAG lipase / steryl ester hydrolase / phospholipase A2 / LPA acyltransferase: PTT_20213; cytosolic phospholipase A2: PTT_15862.
Glutaminyl-tRNA <=> L-Glutamine. ATP + L-Glutamine + tRNA(Gln) <=> AMP + Diphosphate + Glutaminyl-tRNA (R03652, EC 6.1.1.18). Catalysed by glutaminyl-tRNA synthetase: PTT_11934.
5,6-Dihydroxyindole <=> Indole-5,6-quinone. 2 5,6-Dihydroxyindole + Oxygen <=> 2 Indole-5,6-quinone + 2 H2O (R04884, EC 1.14.18.1). Catalysed by tyrosinase: PTT_00821, PTT_04675, PTT_06952, PTT_07434, PTT_08919, PTT_13389, PTT_13955, PTT_14992, PTT_17698, PTT_18525, PTT_19801.
Aminoacetone <=> Methylglyoxal. Aminoacetone + H2O + Oxygen <=> Methylglyoxal + Ammonia + Hydrogen peroxide (R02529, EC 1.4.3.21). Catalysed by primary-amine oxidase: PTT_08184, PTT_09107, PTT_10091, PTT_12464.
Phylloquinone <=> Phylloquinol. Phylloquinone + NADH + H+ <=> Phylloquinol + NAD+ (R03816, EC 1.6.5.2). Catalysed by NAD(P)H dehydrogenase (quinone): PTT_09127.
Tryparedoxin <=> Tryparedoxin disulfide. 2'-Deoxyribonucleoside diphosphate + Tryparedoxin disulfide + H2O <=> Ribonucleoside diphosphate + Tryparedoxin (R08363, EC 1.17.4.1). Catalysed by ribonucleoside-diphosphate reductase subunit M1: PTT_14367; ribonucleoside-diphosphate reductase subunit M2: PTT_10664.
Protein lysine <=> Protein N6-methyl-L-lysine. Protein lysine + S-Adenosyl-L-methionine <=> Protein N6-methyl-L-lysine + S-Adenosyl-L-homocysteine (R03875, EC 2.1.1.354, 2.1.1.355, 2.1.1.359, 2.1.1.360). Catalysed by [histone H3]-lysine9 N-trimethyltransferase SUV39H: PTT_11395; [histone H3]-lysine4 N-trimethyltransferase SETD1: PTT_01686; [histone H3]-lysine79 N-trimethyltransferase: PTT_12191; [histone H3]-lysine36 N-trimethyltransferase: PTT_20031.
Protein N6-methyl-L-lysine <=> Protein N6,N6-dimethyl-L-lysine. S-Adenosyl-L-methionine + Protein N6-methyl-L-lysine <=> S-Adenosyl-L-homocysteine + Protein N6,N6-dimethyl-L-lysine (R04866, EC 2.1.1.354, 2.1.1.355, 2.1.1.359, 2.1.1.360, 2.1.1.362). Catalysed by [histone H3]-lysine9 N-trimethyltransferase SUV39H: PTT_11395; [histone H3]-lysine4 N-trimethyltransferase SETD1: PTT_01686; [histone H3]-lysine79 N-trimethyltransferase: PTT_12191; [histone H4]-N-methyl-L-lysine20 N-methyltransferase: PTT_18535; [histone H3]-lysine36 N-trimethyltransferase: PTT_20031.
Protein N6,N6-dimethyl-L-lysine <=> Protein N6,N6,N6-trimethyl-L-lysine. S-Adenosyl-L-methionine + Protein N6,N6-dimethyl-L-lysine <=> S-Adenosyl-L-homocysteine + Protein N6,N6,N6-trimethyl-L-lysine (R04867, EC 2.1.1.354, 2.1.1.355, 2.1.1.359, 2.1.1.360). Catalysed by [histone H3]-lysine9 N-trimethyltransferase SUV39H: PTT_11395; [histone H3]-lysine4 N-trimethyltransferase SETD1: PTT_01686; [histone H3]-lysine79 N-trimethyltransferase: PTT_12191; [histone H3]-lysine36 N-trimethyltransferase: PTT_20031.
Glutaminyl-tRNA <=> L-Glutamyl-tRNA(Gln). Glutaminyl-tRNA + L-Glutamate + Orthophosphate + ADP <=> L-Glutamyl-tRNA(Gln) + L-Glutamine + ATP + H2O (R03905, EC 6.3.5.7). Catalysed by aspartyl-tRNA(Asn)/glutamyl-tRNA(Gln) amidotransferase subunit A: PTT_08164; aspartyl-tRNA(Asn)/glutamyl-tRNA(Gln) amidotransferase subunit B: PTT_17950.
3'-CMP <=> Cytidine. 3'-CMP + H2O <=> Cytidine + Orthophosphate (R02370, EC 3.1.3.6). Catalysed by 5'/3'-nucleotidase: PTT_06828.
3-Hydroxyisovaleryl-CoA <=> 3-Methylcrotonyl-CoA. 3-Hydroxyisovaleryl-CoA <=> 3-Methylcrotonyl-CoA + H2O (R04137, EC 4.2.1.17). Catalysed by enoyl-CoA hydratase: PTT_07039, PTT_08706.
Globoside <=> alpha-D-Galactosyl-(1->4)-beta-D-galactosyl-(1->4)-beta-D-glucosyl-(1<->1)-ceramide. alpha-D-Galactosyl-(1->4)-beta-D-galactosyl-(1->4)-beta-D-glucosyl-(1<->1)-ceramide + N-Acetyl-D-galactosamine <=> Globoside + H2O (R04184, EC 3.2.1.52). Catalysed by hexosaminidase: PTT_00362, PTT_07246, PTT_10257.
alpha-D-Galactosyl-(1->4)-beta-D-galactosyl-(1->4)-beta-D-glucosyl-(1<->1)-ceramide <=> Lactosylceramide. alpha-D-Galactosyl-(1->4)-beta-D-galactosyl-(1->4)-beta-D-glucosyl-(1<->1)-ceramide + H2O <=> D-Galactose + Lactosylceramide (R03618, EC 3.2.1.22). Catalysed by alpha-galactosidase: PTT_04849, PTT_14879, PTT_16647, PTT_19548, PTT_20251.
(2S,3S)-3-Hydroxy-2-methylbutanoyl-CoA <=> 2-Methylbut-2-enoyl-CoA. (2S,3S)-3-Hydroxy-2-methylbutanoyl-CoA <=> 2-Methylbut-2-enoyl-CoA + H2O (R04204, EC 4.2.1.17). Catalysed by enoyl-CoA hydratase: PTT_07039, PTT_08706.
2-Methylbut-2-enoyl-CoA <=> (S)-2-Methylbutanoyl-CoA. (S)-2-Methylbutanoyl-CoA + Acceptor <=> 2-Methylbut-2-enoyl-CoA + Reduced acceptor (R03172, EC 1.3.8.5, 1.3.8.7). Catalysed by acyl-CoA dehydrogenase: PTT_13756, PTT_15669, PTT_16712; short-chain 2-methylacyl-CoA dehydrogenase: PTT_00758.
2-Aminoethylphosphonate <=> CMP-2-aminoethylphosphonate. CTP + 2-Aminoethylphosphonate <=> Diphosphate + CMP-2-aminoethylphosphonate (R04247, EC 2.7.7.14). Catalysed by ethanolamine-phosphate cytidylyltransferase: PTT_14885.
CMP-2-aminoethylphosphonate <=> Diacylglyceryl-2-aminoethylphosphonate. CMP-2-aminoethylphosphonate + 1,2-Diacyl-sn-glycerol <=> CMP + Diacylglyceryl-2-aminoethylphosphonate (R04920, EC 2.7.8.1). Catalysed by ethanolaminephosphotransferase: PTT_09255, PTT_09962.
O-1-Alk-1-enyl-2-acyl-sn-glycero-3-phosphoethanolamine <=> 1-Alkenyl-2-acylglycerol. O-1-Alk-1-enyl-2-acyl-sn-glycero-3-phosphoethanolamine + CMP <=> 1-Alkenyl-2-acylglycerol + CDP-ethanolamine (R07384, EC 2.7.8.1). Catalysed by ethanolaminephosphotransferase: PTT_09255, PTT_09962.
O-1-Alk-1-enyl-2-acyl-sn-glycero-3-phosphoethanolamine <=> 2-Acyl-1-(1-alkenyl)-sn-glycero-3-phosphate. O-1-Alk-1-enyl-2-acyl-sn-glycero-3-phosphoethanolamine + H2O <=> 2-Acyl-1-(1-alkenyl)-sn-glycero-3-phosphate + Ethanolamine (R07385, EC 3.1.4.4). Catalysed by phospholipase D1/2: PTT_07153, PTT_11761, PTT_13137.
N-Acetyl-D-galactosaminyl-(N-acetylneuraminyl)-D-galactosyl-D-glucosylceramide <=> GM3. N-Acetyl-D-galactosaminyl-(N-acetylneuraminyl)-D-galactosyl-D-glucosylceramide + H2O <=> GM3 + N-Acetyl-D-galactosamine (R04586, EC 3.2.1.52). Catalysed by hexosaminidase: PTT_00362, PTT_07246, PTT_10257.
5-Hydroxyindoleacetaldehyde <=> 5-Hydroxyindoleacetate. 5-Hydroxyindoleacetaldehyde + NAD+ + H2O <=> 5-Hydroxyindoleacetate + H+ + NADH (R04903, EC 1.2.1.3). Catalysed by aldehyde dehydrogenase (NAD+): PTT_01935, PTT_07535, PTT_13760, PTT_15834, PTT_19133, PTT_20217.
5-Hydroxykynurenamine <=> 5-Hydroxykynurenine. 5-Hydroxykynurenamine + CO2 <=> 5-Hydroxykynurenine (R04909, EC 4.1.1.28). Catalysed by aromatic-L-amino-acid/L-tryptophan decarboxylase: PTT_10253.
Se-Methyl-L-selenocysteine <=> Methaneselenol. Se-Methyl-L-selenocysteine + H2O <=> Pyruvate + Ammonia + Methaneselenol (R09366, EC 4.4.1.1). Catalysed by cystathionine gamma-lyase: PTT_17380.
L-Selenocysteine <=> L-Selenocystathionine. O-Phosphorylhomoserine + L-Selenocysteine <=> L-Selenocystathionine + Orthophosphate (R04944, EC 2.5.1.48). Catalysed by cystathionine gamma-synthase: PTT_17476.
L-Selenocystathionine <=> Selenohomocysteine. L-Selenocystathionine + H2O <=> Selenohomocysteine + Ammonia + Pyruvate (R04941, EC 4.4.1.13). Catalysed by cysteine-S-conjugate beta-lyase: PTT_18414.
Selenohomocysteine <=> L-Selenomethionine. Selenohomocysteine + 5-Methyltetrahydropteroyltri-L-glutamate <=> L-Selenomethionine + Tetrahydropteroyltri-L-glutamate (R09365, EC 2.1.1.14). Catalysed by 5-methyltetrahydropteroyltriglutamate--homocysteine methyltransferase: PTT_04937.
L-Selenomethionine <=> Methaneselenol. L-Selenomethionine + H2O <=> Methaneselenol + Ammonia + 2-Oxobutanoate (R04770, EC 4.4.1.1). Catalysed by cystathionine gamma-lyase: PTT_17380.
L-Selenomethionine <=> Selenomethionyl-tRNA(Met). ATP + L-Selenomethionine + tRNA(Met) <=> AMP + Diphosphate + Selenomethionyl-tRNA(Met) (R04773, EC 6.1.1.10). Catalysed by methionyl-tRNA synthetase: PTT_19784, PTT_20116.
L-Selenocysteine <=> L-Selenocystathionine. O-Succinyl-L-homoserine + L-Selenocysteine <=> L-Selenocystathionine + Succinate (R04946, EC 2.5.1.48). Catalysed by cystathionine gamma-synthase: PTT_17476.
GA2 <=> Lactosylceramide. GA2 + H2O <=> Lactosylceramide + N-Acetyl-D-galactosamine (R03492, EC 3.2.1.52). Catalysed by hexosaminidase: PTT_00362, PTT_07246, PTT_10257.
Guanosine 3'-phosphate <=> Guanosine. Guanosine 3'-phosphate + H2O <=> Guanosine + Orthophosphate (R02148, EC 3.1.3.6). Catalysed by 5'/3'-nucleotidase: PTT_06828.
trans-3-Chloroacrylic acid <=> trans-3-Chloroallyl aldehyde. trans-3-Chloroallyl aldehyde + H2O <=> trans-3-Chloroacrylic acid + 2 H+ (R05237, EC 1.2.1.3). Catalysed by aldehyde dehydrogenase (NAD+): PTT_01935, PTT_07535, PTT_13760, PTT_15834, PTT_19133, PTT_20217.
trans-3-Chloroallyl aldehyde <=> trans-3-Chloro-2-propene-1-ol. trans-3-Chloro-2-propene-1-ol + NAD+ <=> trans-3-Chloroallyl aldehyde + NADH + H+ (R05233, EC 1.1.1.1). Catalysed by S-(hydroxymethyl)glutathione dehydrogenase / alcohol dehydrogenase: PTT_05481; alcohol dehydrogenase, propanol-preferring: PTT_05272, PTT_10213, PTT_15086, PTT_17745.
cis-3-Chloroacrylic acid <=> cis-3-Chloroallyl aldehyde. cis-3-Chloroallyl aldehyde + H2O <=> cis-3-Chloroacrylic acid + 2 H+ (R05238, EC 1.2.1.3). Catalysed by aldehyde dehydrogenase (NAD+): PTT_01935, PTT_07535, PTT_13760, PTT_15834, PTT_19133, PTT_20217.
cis-3-Chloroallyl aldehyde <=> cis-3-Chloro-2-propene-1-ol. cis-3-Chloro-2-propene-1-ol + NAD+ <=> cis-3-Chloroallyl aldehyde + NADH + H+ (R05234, EC 1.1.1.1). Catalysed by S-(hydroxymethyl)glutathione dehydrogenase / alcohol dehydrogenase: PTT_05481; alcohol dehydrogenase, propanol-preferring: PTT_05272, PTT_10213, PTT_15086, PTT_17745.
Chloroacetic acid <=> Chloroacetaldehyde. Chloroacetaldehyde + NAD+ + H2O <=> Chloroacetic acid + NADH + H+ (R05286, EC 1.2.1.3). Catalysed by aldehyde dehydrogenase (NAD+): PTT_01935, PTT_07535, PTT_13760, PTT_15834, PTT_19133, PTT_20217.
Chloroacetic acid <=> Glycolate. Chloroacetic acid + H2O <=> Glycolate + Hydrochloric acid (R05287, EC 3.8.1.2). Catalysed by 2-haloacid dehalogenase: PTT_02695, PTT_14089, PTT_14865.
cis-2-Chloro-4-carboxymethylenebut-2-en-1,4-olide <=> 2-Chloromaleylacetate. cis-2-Chloro-4-carboxymethylenebut-2-en-1,4-olide + H2O <=> 2-Chloromaleylacetate (R05511, EC 3.1.1.45). Catalysed by carboxymethylenebutenolidase: PTT_11707.
1-Phosphatidyl-1D-myo-inositol 3,5-bisphosphate <=> 1-Phosphatidyl-1D-myo-inositol 3-phosphate. ATP + 1-Phosphatidyl-1D-myo-inositol 3-phosphate <=> ADP + 1-Phosphatidyl-1D-myo-inositol 3,5-bisphosphate (R05802, EC 2.7.1.150). Catalysed by 1-phosphatidylinositol-3-phosphate 5-kinase: PTT_11698.
L-Allothreonine <=> Glycine. L-Allothreonine <=> Glycine + Acetaldehyde (R06171, EC 4.1.2.48). Catalysed by threonine aldolase: PTT_07482, PTT_09245.
D-Arabitol <=> D-Ribulose. D-Arabitol + NAD+ <=> D-Ribulose + NADH + H+ (R07134, EC 1.1.1.250). Catalysed by D-arabinitol 2-dehydrogenase: PTT_07902.
D-Arabitol <=> D-Xylulose. D-Arabitol + NADP+ <=> D-Xylulose + NADPH + H+ (R07143, EC 1.1.1.287). Catalysed by D-arabinitol dehydrogenase (NADP+): PTT_18102.
D-Arabitol <=> D-Ribulose. D-Arabitol + NADP+ <=> D-Ribulose + NADPH + H+ (R07144, EC 1.1.1.287). Catalysed by D-arabinitol dehydrogenase (NADP+): PTT_18102.
D-Sorbitol <=> L-Sorbose. D-Sorbitol + NADP+ <=> L-Sorbose + NADPH + H+ (R07346, EC 1.1.1.289). Catalysed by sorbose reductase: PTT_06742.
1-(1-Alkenyl)-sn-glycero-3-phosphoethanolamine <=> O-1-Alk-1-enyl-2-acyl-sn-glycero-3-phosphoethanolamine. O-1-Alk-1-enyl-2-acyl-sn-glycero-3-phosphoethanolamine + H2O <=> 1-(1-Alkenyl)-sn-glycero-3-phosphoethanolamine + Carboxylate (R07379, EC 3.1.1.4). Catalysed by TAG lipase / steryl ester hydrolase / phospholipase A2 / LPA acyltransferase: PTT_20213; cytosolic phospholipase A2: PTT_15862.
(R)-Lipoate <=> Lipoyl-AMP. ATP + (R)-Lipoate <=> Diphosphate + Lipoyl-AMP (R07770, EC 6.3.1.20). Catalysed by lipoate---protein ligase: PTT_15181.
4-Fluorocatechol <=> 3-Fluoro-cis,cis-muconate. 4-Fluorocatechol + Oxygen <=> 3-Fluoro-cis,cis-muconate (R08115, EC 1.13.11.1). Catalysed by catechol 1,2-dioxygenase: PTT_12394, PTT_18719.
4-Fluoromuconolactone <=> 2-Maleylacetate. 4-Fluoromuconolactone + H2O <=> 2-Maleylacetate + Hydrofluoric acid (R08121, EC 3.1.1.45). Catalysed by carboxymethylenebutenolidase: PTT_11707.
Links Long-chain acyl-CoA and CoA. Long-chain acyl-CoA + H2O <=> Long-chain fatty acid + CoA (R09450, EC 3.1.2.2). Catalysed by acyl-coenzyme A thioesterase THEM4: PTT_15054.
Phosphatidylinositol-3,4,5-trisphosphate <=> 1-Phosphatidyl-1D-myo-inositol 3,4-bisphosphate. Phosphatidylinositol-3,4,5-trisphosphate + H2O <=> 1-Phosphatidyl-1D-myo-inositol 3,4-bisphosphate + Orthophosphate (R09827, EC 3.1.3.36). Catalysed by inositol polyphosphate 5-phosphatase INPP5B/F: PTT_13819; synaptojanin: PTT_18151.
1D-chiro-Inositol <=> 1-Keto-D-chiro-inositol. 1D-chiro-Inositol + NAD+ <=> 1-Keto-D-chiro-inositol + NADH + H+ (R09951, EC 1.1.1.369). Catalysed by myo-inositol 2-dehydrogenase / D-chiro-inositol 1-dehydrogenase: PTT_19222.
Linamarin <=> Acetone cyanohydrin. Linamarin + H2O <=> Acetone cyanohydrin + beta-D-Glucose (R10040, EC 3.2.1.21). Catalysed by beta-glucosidase: PTT_12319; beta-glucosidase: PTT_06589, PTT_08572, PTT_09195, PTT_13037, PTT_14607, PTT_15244, PTT_15710, PTT_17365, PTT_19903.
L-Rhamnose <=> L-Rhamnono-1,4-lactone. L-Rhamnose + NADP+ <=> L-Rhamnono-1,4-lactone + NADPH + H+ (R10788, EC 1.1.1.377, 1.1.1.378). Catalysed by L-rhamnose 1-dehydrogenase: PTT_09742.
Very-long-chain (3R)-3-hydroxyacyl-CoA <=> Very-long-chain 3-oxoacyl-CoA. Very-long-chain (3R)-3-hydroxyacyl-CoA + NADP+ <=> Very-long-chain 3-oxoacyl-CoA + NADPH + H+ (R10826, EC 1.1.1.330). Catalysed by 17beta-estradiol 17-dehydrogenase / very-long-chain 3-oxoacyl-CoA reductase: PTT_14300.
Very-long-chain (3R)-3-hydroxyacyl-CoA <=> Very-long-chain trans-2,3-dehydroacyl-CoA. Very-long-chain (3R)-3-hydroxyacyl-CoA <=> Very-long-chain trans-2,3-dehydroacyl-CoA + H2O (R10827, EC 4.2.1.134). Catalysed by very-long-chain (3R)-3-hydroxyacyl-CoA dehydratase: PTT_07276, PTT_15392.
L-Allothreonine <=> L-2-Amino-3-oxobutanoic acid. L-Allothreonine + NADP+ <=> L-2-Amino-3-oxobutanoic acid + NADPH + H+ (R10851, EC 1.1.1.381). Catalysed by 3-hydroxy acid dehydrogenase / malonic semialdehyde reductase: PTT_15017.
1-Phosphatidyl-1D-myo-inositol 3,5-bisphosphate <=> 1-Phosphatidyl-1D-myo-inositol 5-phosphate. 1-Phosphatidyl-1D-myo-inositol 3,5-bisphosphate + H2O <=> 1-Phosphatidyl-1D-myo-inositol 5-phosphate + Orthophosphate (R10928, EC 3.1.3.95). Catalysed by myotubularin-related protein 6/7/8: PTT_07513.
(S)-2-Aminobutanoate <=> 2-Oxobutanoate. (S)-2-Aminobutanoate + 2-Oxoglutarate <=> 2-Oxobutanoate + L-Glutamate (R10991, EC 2.6.1.42). Catalysed by branched-chain amino acid aminotransferase: PTT_09354, PTT_09426, PTT_10816, PTT_11141, PTT_18041, PTT_19628.
(S)-2-Aminobutanoate <=> gamma-L-Glutamyl-L-2-aminobutyrate. ATP + L-Glutamate + (S)-2-Aminobutanoate <=> ADP + Orthophosphate + gamma-L-Glutamyl-L-2-aminobutyrate (R10993, EC 6.3.2.2). Catalysed by glutamate---cysteine ligase catalytic subunit: PTT_12856; glutamate---cysteine ligase regulatory subunit: PTT_13475.
gamma-L-Glutamyl-L-2-aminobutyrate <=> Ophthalmate. ATP + gamma-L-Glutamyl-L-2-aminobutyrate + Glycine <=> ADP + Orthophosphate + Ophthalmate (R10994, EC 6.3.2.3). Catalysed by glutathione synthase: PTT_15439.
L-Rhamnose <=> L-Rhamnono-1,4-lactone. L-Rhamnose + NAD+ <=> L-Rhamnono-1,4-lactone + NADH + H+ (R10995, EC 1.1.1.378). Catalysed by L-rhamnose 1-dehydrogenase: PTT_09742.
(R)-Lipoate <=> Enzyme N6-(lipoyl)lysine. ATP + (R)-Lipoate + [Lipoyl-carrier protein]-L-lysine <=> Protein N6-(lipoyl)lysine + AMP + Diphosphate (R11143, EC 6.3.1.20). Catalysed by lipoate---protein ligase: PTT_15181.
Isomaltose <=> D-Glucose. Isomaltose + H2O <=> alpha-D-Glucose + D-Glucose (R01718, EC 3.2.1.10). Catalysed by oligo-1,6-glucosidase: PTT_00982, PTT_05146, PTT_12239.
1-Phosphatidyl-1D-myo-inositol 3,5-bisphosphate <=> 1-Phosphatidyl-1D-myo-inositol 3-phosphate. 1-Phosphatidyl-1D-myo-inositol 3,5-bisphosphate + H2O <=> 1-Phosphatidyl-1D-myo-inositol 3-phosphate + Orthophosphate (R12124, EC 3.1.3.-). Catalysed by phosphatidylinositol 3,5-bisphosphate 5-phosphatase: PTT_17694.
Polyprenol <=> Dolichol. Dolichol + NADP+ <=> Polyprenol + NADPH + H+ (R12299, EC 1.3.1.94). Catalysed by 3-oxo-5-alpha-steroid 4-dehydrogenase 3 / polyprenol reductase: PTT_08450.
Dolichal <=> ditrans,polycis-Polyprenal. Dolichal + NADP+ <=> ditrans,polycis-Polyprenal + NADPH + H+ (R13444, EC 1.3.1.94). Catalysed by 3-oxo-5-alpha-steroid 4-dehydrogenase 3 / polyprenol reductase: PTT_08450.
(R)-Lipoate <=> Lipoylprotein. ATP + (R)-Lipoate + Glycine cleavage system H <=> Lipoylprotein + AMP + Diphosphate (R12433, EC 6.3.1.20). Catalysed by lipoate---protein ligase: PTT_15181.
Dihydrolipoate <=> Dihydrolipoyl-AMP. ATP + Dihydrolipoate <=> Dihydrolipoyl-AMP + Diphosphate (R12434). Catalysed by lipoate---protein ligase: PTT_15181.
C22972 <=> C22966 + Hexadecanoic acid. C22972 + H2O <=> C22966 + Hexadecanoic acid (R12687, EC 3.-.-.-). Catalysed by GPI inositol-deacylase: PTT_01766.
C22966 <=> C22967. C22966 + H2O <=> C22967 + Unsaturated fatty acid (R13395, EC 3.1.1.-). Catalysed by post-GPI attachment to proteins factor 3: PTT_08169.
Daidzin <=> Daidzein. Daidzin + H2O <=> Daidzein + beta-D-Glucose (R13051, EC 3.2.1.21). Catalysed by beta-glucosidase: PTT_06589, PTT_08572, PTT_09195, PTT_13037, PTT_14607, PTT_15244, PTT_15710, PTT_17365, PTT_19903.
beta-D-Fructose 2,6-bisphosphate <=> D-Fructose 6-phosphate. ATP + D-Fructose 6-phosphate <=> ADP + beta-D-Fructose 2,6-bisphosphate (R13202, EC 2.7.1.105). Catalysed by 6-phosphofructo-2-kinase: PTT_16117.
Acyl-[acyl-carrier protein] + Malonyl-[acyl-carrier protein] <=> 3-Oxoacyl-[acyl-carrier protein] + CO2 + Acyl-carrier protein (R02768, EC 2.3.1.179). Catalysed by 3-oxoacyl-[acyl-carrier-protein] synthase II: PTT_06903.

## Other genes on the map
PTT_15012: hypothetical protein [K00411; EC 7.1.1.8]
PTT_09805: ubiquinol-cytochrome c reductase cytochrome c1 subunit [K00413]
PTT_02105: ubiquinol-cytochrome c reductase core subunit 2 [K00415]
PTT_07628: ubiquinol-cytochrome c reductase subunit 6 [K00416]
PTT_18265: ubiquinol-cytochrome c reductase subunit 7 [K00417]
PTT_12084: ubiquinol-cytochrome c reductase subunit 8 [K00418]
PTT_14294: hypothetical protein [K00507; EC 1.14.19.1]
PTT_03288: hypothetical protein [K01535; EC 7.1.2.1]
PTT_17271: hypothetical protein [K01535; EC 7.1.2.1]
PTT_08271: F-type H+-transporting ATP synthase subunit e [K01549]
PTT_12424: F-type H+-transporting ATPase subunit 8 [K02125]
PTT_03619: F-type H+-transporting ATPase subunit b [K02127]
PTT_14474: F-type H+-transporting ATPase subunit c [K02128]
PTT_19731: F-type H+-transporting ATPase subunit alpha [K02132]
PTT_13892: hypothetical protein [K02133; EC 7.1.2.2]
PTT_08887: F-type H+-transporting ATPase subunit epsilon [K02135]
PTT_10546: F-type H+-transporting ATPase subunit gamma [K02136]
PTT_00968: F-type H+-transporting ATPase subunit O [K02137]
PTT_14217: F-type H+-transporting ATPase subunit d [K02138]
PTT_08516: F-type H+-transporting ATPase subunit f [K02139]
PTT_01532: F-type H+-transporting ATPase subunit g [K02140]
PTT_13106: F-type H+-transporting ATPase subunit h [K02141]
PTT_11955: F-type H+-transporting ATPase subunit j [K02142]
PTT_10337: F-type H+-transporting ATPase subunit k [K02143]
PTT_17531: V-type H+-transporting ATPase subunit H [K02144]
PTT_06684: hypothetical protein [K02145; EC 7.1.2.2]
PTT_06729: V-type H+-transporting ATPase subunit d [K02146]
PTT_12738: hypothetical protein [K02147]
PTT_09406: V-type H+-transporting ATPase subunit C [K02148]
PTT_16532: V-type H+-transporting ATPase subunit D [K02149]
PTT_12808: V-type H+-transporting ATPase subunit E [K02150]
PTT_10237: V-type H+-transporting ATPase subunit F [K02151]
PTT_14618: V-type H+-transporting ATPase subunit G [K02152]
PTT_18920: hypothetical protein [K02154]
PTT_11770: hypothetical protein [K02155]
PTT_16813: hypothetical protein [K02155]
PTT_01989: cytochrome c oxidase assembly protein subunit 11 [K02258]
PTT_13891: cytochrome c oxidase subunit 4 [K02263]
PTT_07840: cytochrome c oxidase subunit 5a [K02264]
PTT_14072: cytochrome c oxidase subunit 5b [K02265]
PTT_09968: cytochrome c oxidase subunit 6a [K02266]
PTT_04468: cytochrome c oxidase subunit 6b [K02267]
PTT_07193: cytochrome c oxidase subunit 7 [K02269]
PTT_09778: hypothetical protein [K02564; EC 3.5.99.6]
PTT_09934: MFS transporter, PAT family, solute carrier family 33 (acetyl-CoA transportor), member 1 [K03372; EC 2.3.1.-]
PTT_17776: V-type H+-transporting ATPase 21kDa proteolipid subunit [K03661]
PTT_06966: hypothetical protein [K03885; EC 1.6.5.9]
PTT_10249: hypothetical protein [K03885; EC 1.6.5.9]
PTT_08515: NADH dehydrogenase (ubiquinone) Fe-S protein 4 [K03937]
PTT_13006: NADH dehydrogenase (ubiquinone) Fe-S protein 5 [K03938]
PTT_15580: NADH dehydrogenase (ubiquinone) 1 alpha subcomplex subunit 2 [K03946]
PTT_01976: NADH dehydrogenase (ubiquinone) 1 alpha subcomplex subunit 5 [K03949]
PTT_16251: NADH dehydrogenase (ubiquinone) 1 alpha subcomplex subunit 6 [K03950]
PTT_19530: NADH dehydrogenase (ubiquinone) 1 alpha subcomplex subunit 8 [K03952]
PTT_17471: NADH dehydrogenase (ubiquinone) 1 alpha subcomplex subunit 9 [K03953]
PTT_17939: NADH dehydrogenase (ubiquinone) 1 alpha/beta subcomplex 1, acyl-carrier protein [K03955]
PTT_19021: NADH dehydrogenase (ubiquinone) 1 beta subcomplex subunit 3 [K03959]
PTT_07637: NADH dehydrogenase (ubiquinone) 1 beta subcomplex subunit 7 [K03963]
PTT_17858: NADH dehydrogenase (ubiquinone) 1 beta subcomplex subunit 8 [K03964]
PTT_17480: NADH dehydrogenase (ubiquinone) 1 beta subcomplex subunit 9 [K03965]
PTT_17473: GPI-anchor transamidase subunit GAA1 [K05289]
PTT_06642: GPI-anchor transamidase subunit K [K05290]
PTT_00485: GPI-anchor transamidase subunit S [K05291]
PTT_13090: GPI-anchor transamidase subunit T [K05292]
PTT_11613: GPI-anchor transamidase subunit U [K05293]
PTT_19588: hypothetical protein [K05529; EC 2.4.1.232]
PTT_05349: mannan polymerase II complex MNN10 subunit [K05531; EC 2.4.1.-]
PTT_15767: mannan polymerase II complex MNN11 subunit [K05532; EC 2.4.1.-]
PTT_14932: hypothetical protein [K05533; EC 2.4.1.-]
PTT_14977: hypothetical protein [K05533; EC 2.4.1.-]
PTT_15106: alpha 1,2-mannosyltransferase [K05535; EC 2.4.1.-]
PTT_00962: cytochrome c [K08738]
PTT_13901: hypothetical protein [K10256; EC 1.14.19.6, 1.14.19.22]
PTT_09080: NADH dehydrogenase (ubiquinone) 1 alpha subcomplex subunit 13 [K11353]
PTT_00965: hypothetical protein [K19029; EC 2.7.1.105, 3.1.3.46]
PTT_18051: hypothetical protein [K19030; EC 2.7.1.105, 3.1.3.46]
PTT_10609: hypothetical protein [K21830; EC 3.1.3.75]
PTT_17138: trehalose 6-phosphate synthase complex regulatory subunit [K22337]
PTT_10369: membrane-bound O-acyltransferase GUP1_2 [K25162]

This pathway is Metabolic pathways - Pyrenophora teres.
KEGG pathway pte01100

## Modules complete in this genome
Valine/isoleucine biosynthesis, pyruvate => valine / 2-oxobutanoate => isoleucine (M00019)
Serine biosynthesis, glycerate-3P => serine (M00020)
Shikimate pathway, phosphoenolpyruvate + erythrose-4P => chorismate (M00022)
Phenylalanine biosynthesis, chorismate => phenylpyruvate => phenylalanine (M00024)
Tyrosine biosynthesis, chorismate => HPP => tyrosine (M00025)
GABA (gamma-Aminobutyrate) shunt (M00027)
C10-C20 isoprenoid biosynthesis, non-plant eukaryotes (M00367)
Histidine biosynthesis, PRPP => histidine (M00026)
Ornithine biosynthesis, glutamate => ornithine (M00028)
Lysine biosynthesis, AAA pathway, 2-oxoglutarate => 2-aminoadipate => lysine (M00030)
Methionine degradation (M00035)
Ubiquinone biosynthesis, eukaryotes, 4-hydroxybenzoate + polyprenyl-PP => ubiquinone (M00128)
Adenine ribonucleotide biosynthesis, IMP => ADP,ATP (M00049)
Guanine ribonucleotide biosynthesis, IMP => GDP,GTP (M00050)
Pyrimidine ribonucleotide biosynthesis, UMP => UDP/UTP,CDP/CTP (M00052)
Polyamine biosynthesis, arginine => ornithine => putrescine (M00134)
Formaldehyde assimilation, xylulose monophosphate pathway (M00344)
Deoxyribonucleotide biosynthesis, ADP/GDP/CDP/UDP => dATP/dGTP/dCTP/dUTP (M00053)
Leucine degradation, leucine => acetoacetate + acetyl-CoA (M00036)
beta-Oxidation, acyl-CoA synthesis (M00086)
C1-unit interconversion, eukaryotes (M00141)
Cysteine biosynthesis, homocysteine + serine => cysteine (M00338)
Succinate dehydrogenase (ubiquinone) (M00148)
Citrate cycle, first carbon oxidation, oxaloacetate => 2-oxoglutarate (M00010)
Citrate cycle, second carbon oxidation, 2-oxoglutarate => oxaloacetate (M00011)
Glyoxylate cycle (M00012)
Glycolysis, core module involving three-carbon compounds (M00002)
Gluconeogenesis, oxaloacetate => fructose-6P (M00003)
Pentose phosphate pathway (Pentose phosphate cycle) (M00004)
PRPP biosynthesis, ribose-5P => PRPP (M00005)
Lysine biosynthesis, 2-oxoglutarate => 2-oxoadipate (M00433)
Pentose phosphate pathway, oxidative phase, glucose-6P => ribulose-5P (M00006)
Glycolysis (Embden-Meyerhof pathway), glucose => pyruvate (M00001)
Glutathione biosynthesis, glutamate => glutathione (M00118)
Fatty acid elongation in endoplasmic reticulum (M00415)
Pentose phosphate pathway, non-oxidative phase, fructose-6P => ribose-5P (M00007)
Citrate cycle (TCA cycle, Krebs cycle) (M00009)
Ergocalciferol biosynthesis, FPP => ergosterol/ergocalciferol (M00102)
Malonate semialdehyde pathway, propanoyl-CoA => acetyl-CoA (M00013)
Proline biosynthesis, glutamate => proline (M00015)
Methionine biosynthesis, aspartate => homoserine => methionine (M00017)
Threonine biosynthesis, aspartate => homoserine => threonine (M00018)
Biotin biosynthesis, pimeloyl-ACP/CoA => biotin (M00123)
C5 isoprenoid biosynthesis, mevalonate pathway (M00095)
Lycopene biosynthesis, geranylgeranyl-PP => lycopene (M00097)
Acylglycerol degradation (M00098)
Sphingosine biosynthesis (M00099)
Sphingosine degradation (M00100)
Assimilatory sulfate reduction, sulfate => H2S (M00176)
UDP-Glc biosynthesis, Glc => UDP-Glc (M00549)
Glycine cleavage system (M00621)
Galacturonate degradation, fungi, galacturonate => glycerol (M00630)
Galactose degradation, Leloir pathway, galactose => alpha-D-glucose-1P (M00632)
Assimilatory nitrate reduction, nitrate => ammonia (M00531)
UDP-Gal biosynthesis, Gal => UDP-Gal (M00554)
N-glycosylation by oligosaccharyltransferase (M00072)
N-glycan precursor trimming (M00073)
Isoleucine biosynthesis, threonine => 2-oxobutanoate => isoleucine (M00570)
Leucine biosynthesis, 2-oxoisovalerate => 2-oxoisocaproate (M00432)
Pectin degradation (M00081)
Fatty acid biosynthesis, initiation (M00082)
Fatty acid biosynthesis, elongation (M00083)
Pyruvate oxidation, pyruvate => acetyl-CoA (M00307)
Triacylglycerol biosynthesis (M00089)
Phosphatidylcholine (PC) biosynthesis, PE => PC (M00091)
Phosphatidylethanolamine (PE) biosynthesis, ethanolamine => PE (M00092)
Phosphatidylethanolamine (PE) biosynthesis, PA => PS => PE (M00093)
Ceramide biosynthesis (M00094)
Heme biosynthesis, animals and fungi, glycine => heme (M00868)
Arginine biosynthesis, ornithine => arginine (M00844)
Glycogen degradation, glycogen => glucose-6P (M00855)
Glycogen biosynthesis, glucose-1P => glycogen/starch (M00854)
Lipoic acid biosynthesis, eukaryotes, octanoyl-ACP => dihydrolipoyl-H (M00882)
UDP-GlcNAc biosynthesis, eukaryotes, Fru-6P => UDP-GlcNAc (M00892)
Pyrimidine deoxyribonucleotide biosynthesis, UDP => dTTP (M00938)
Guanine ribonucleotide degradation, GMP => Urate (M00959)
Adenine ribonucleotide degradation, AMP => Urate (M00958)
NAD biosynthesis, tryptophan => quinolinate => NAD (M00912)
Pyridoxal phosphate biosynthesis, R5P + glyceraldehyde-3P + glutamine => pyridoxal-P (M00916)
Thiamine biosynthesis, pyridoxal-5P => TMP/thiamine/TPP (M00898)
Ergothioneine biosynthesis, fungi, histidine => ergothioneine (M01061)
Ferricrocin biosynthesis, ornithine => ferricrocin (M01070)
UDP-Galf biosynthesis, UDP-Glc => UDP-Galf (M01004)
GDP-Man biosynthesis, Man => GDP-Man (M01015)
GDP-Man biosynthesis, Fru-6P => GDP-Man (M01000)
Neurosporaxanthin biosynthesis, fungi, lycopene => neurosporaxanthin (M01042)

## Related pathways
Glycolysis / Gluconeogenesis; Citrate cycle (TCA cycle); Pentose phosphate pathway; Pentose and glucuronate interconversions; Fructose and mannose metabolism; Galactose metabolism; Ascorbate and aldarate metabolism; Fatty acid biosynthesis; Fatty acid elongation; Fatty acid degradation; Cutin, suberine and wax biosynthesis; Steroid biosynthesis; Ubiquinone and other terpenoid-quinone biosynthesis; Oxidative phosphorylation; Arginine biosynthesis; Purine metabolism; Caffeine metabolism; Pyrimidine metabolism; Alanine, aspartate and glutamate metabolism; Aflatoxin biosynthesis; Glycine, serine and threonine metabolism; Monobactam biosynthesis; Cysteine and methionine metabolism; Valine, leucine and isoleucine degradation; Valine, leucine and isoleucine biosynthesis; Lysine biosynthesis; Lysine degradation; Arginine and proline metabolism; Carbapenem biosynthesis; Histidine metabolism; Tyrosine metabolism; Phenylalanine metabolism; Tryptophan metabolism; Phenylalanine, tyrosine and tryptophan biosynthesis; beta-Alanine metabolism; Taurine and hypotaurine metabolism; Phosphonate and phosphinate metabolism; Selenocompound metabolism; Cyanoamino acid metabolism; D-Amino acid metabolism; Glutathione metabolism; Starch and sucrose metabolism; N-Glycan biosynthesis; Other glycan degradation; Various types of N-glycan biosynthesis; Other types of O-glycan biosynthesis; Mannose type O-glycan biosynthesis; Amino sugar and nucleotide sugar metabolism; Glycosaminoglycan degradation; Glycerolipid metabolism; Inositol phosphate metabolism; Glycosylphosphatidylinositol (GPI)-anchor biosynthesis; Glycerophospholipid metabolism; Ether lipid metabolism; Arachidonic acid metabolism; alpha-Linolenic acid metabolism; Sphingolipid metabolism; Glycosphingolipid biosynthesis - globo and isoglobo series; Glycosphingolipid biosynthesis - ganglio series; Pyruvate metabolism; Glyoxylate and dicarboxylate metabolism; Propanoate metabolism; Butanoate metabolism; C5-Branched dibasic acid metabolism; One carbon pool by folate; Methane metabolism; Carbon fixation by Calvin cycle; Thiamine metabolism; Riboflavin metabolism; Vitamin B6 metabolism; Nicotinate and nicotinamide metabolism; Pantothenate and CoA biosynthesis; Biotin metabolism; Lipoic acid metabolism; Folate biosynthesis; Atrazine degradation; Porphyrin metabolism; Terpenoid backbone biosynthesis; Diterpenoid biosynthesis; Carotenoid biosynthesis; Sesquiterpenoid and triterpenoid biosynthesis; Nitrogen metabolism; Sulfur metabolism; Biosynthesis of various plant secondary metabolites; Biosynthesis of unsaturated fatty acids
